Organism: Mus musculus
Category: Metabolite Pathway / Metabolic

## Summary
A triglyceride (TG, triacylglycerol, TAG, or triacylglyceride) is an ester derived from glycerol and three fatty acids. Triglycerides are the main constituents of body fat in humans and other animals, as well as vegetable fat. They are also present in the blood to enable the bidirectional transference of adipose fat and blood glucose from the liver, and are a major component of human skin oils. (Wikipedia) De novo biosynthesis of triglycerides is also known as the phosphatidic acid pathway, and it is mainly associated with the liver and adipose tissue. All membrane-localized enzymes are coloured dark green in the image. First, dihydroxyacetone phosphate (or glycerone phosphate) from glycolysis is used by the cytosolic enzyme glycerol-3-phosphate dehydrogenase [NAD(+)] to synthesize sn-glycerol 3-phosphate. Second, the mitochondrial outer membrane enzyme glycerol-3-phosphate acyltransferase esterifies an acyl-group to the sn-1 position of sn-glycerol 3-phosphate to form 1-acyl-sn-glycerol 3-phosphate (lysophosphatidic acid or LPA). The next three steps are localized to the endoplasmic reticulum membrane. The enzyme 1-acyl-sn-glycerol-3-phosphate acyltransferase converts LPA into phosphatidic acid (1,2-diacyl-sn-glycerol 3-phosphate) by esterifying an acyl-group to the sn-2 position of the glycerol backbone. Next, magnesium-dependent phosphatidate phosphatase catalyzes the conversion of phosphatidic acid into diacylglycerol. Last, the enzyme diacylglycerol O-acyltransferase synthesizes triacylglycerol from diacylglycerol and a fatty acyl-CoA.

## Proteins
Glycerol-3-phosphate dehydrogenase [NAD(+)], cytoplasmic (Gpd1, P13707); Glycerol-3-phosphate dehydrogenase [NAD(+)], cytoplasmic (Gpd1, Q5DTS5); Glycerol-3-phosphate acyltransferase; 1-acyl-sn-glycerol-3-phosphate acyltransferase

## Genes in the diagram
Gpam, Agpat1, Lpin1, Dgat1

## Metabolites
Coenzyme A; DG(18:3(6Z,9Z,12Z)/14:0/0:0); Dihydroxyacetone phosphate; Glycerol 3-phosphate; Hydrogen Ion; LysoPA(18:3(6Z,9Z,12Z)/0:0); NAD; NADH; PA(18:3(6Z,9Z,12Z)/14:0); Phosphate; Tetradecanoyl-CoA ; TG(18:3(6Z,9Z,12Z)/14:0/18:3(6Z,9Z,12Z)); Water; γ-Linolenoyl-CoA

## Reactions among these elements
1. Dihydroxyacetone phosphate + NADH => Glycerol 3-phosphate + NAD; catalyst: Glycerol-3-phosphate dehydrogenase [NAD(+)], cytoplasmic (Gpd1)
2. γ-Linolenoyl-CoA + Glycerol 3-phosphate => Coenzyme A + LysoPA(18:3(6Z,9Z,12Z)/0:0); catalyst: Glycerol-3-phosphate acyltransferase (Gpam)
3. LysoPA(18:3(6Z,9Z,12Z)/0:0) + Tetradecanoyl-CoA  => Coenzyme A + PA(18:3(6Z,9Z,12Z)/14:0); catalyst: 1-Acyl-sn-glycerol-3-phosphate acyltransferase
4. PA(18:3(6Z,9Z,12Z)/14:0) + Water => DG(18:3(6Z,9Z,12Z)/14:0/0:0) + Phosphate; catalyst: Phosphatidate phosphatase
5. DG(18:3(6Z,9Z,12Z)/14:0/0:0) + γ-Linolenoyl-CoA => TG(18:3(6Z,9Z,12Z)/14:0/18:3(6Z,9Z,12Z)) + Coenzyme A; catalyst: Diacylglycerol O-acyltransferase

## References
PMID 3027100, PMID 3755721, PMID 3015943, PMID 1721057, PMID 16682971, PMID 16141072, PMID 9299423, PMID 14656967, PMID 15367102, PMID 11792863, PMID 11138012, PMID 9789033

Pathway: De Novo Triacylglycerol Biosynthesis TG(18:3(6Z,9Z,12Z)/14:0/18:3(6Z,9Z,12Z)) (SMP0137656)